Cardiolipin Biosynthesis CL(18:2(9Z,12Z)/16:0/22:5(7Z,10Z,13Z,16Z,19Z)/22:5(7Z,10Z,13Z,16Z,19Z)) (SMP0071182, PW072198)

Organism: Mus musculus
Category: Metabolite Pathway / Metabolic
Propagated by homology from SMP0029286

Description:
Cardiolipin (CL) is an important component of the inner mitochondrial membrane where it constitutes about 20% of the total lipid composition. It is essential for the optimal function of numerous enzymes that are involved in mitochondrial energy metabolism (Wikipedia). Cardiolipin biosynthesis occurs mainly in the mitochondria, but there also exists an alternative synthesis route for CDP-diacylglycerol that takes place in the endoplasmic reticulum. This second route may supplement this pathway. All membrane-localized enzymes are coloured dark green in the image. First, dihydroxyacetone phosphate (or glycerone phosphate) from glycolysis is used by the cytosolic enzyme glycerol-3-phosphate dehydrogenase [NAD(+)] to synthesize sn-glycerol 3-phosphate. Second, the mitochondrial outer membrane enzyme glycerol-3-phosphate acyltransferase esterifies an acyl-group to the sn-1 position of sn-glycerol 3-phosphate to form 1-acyl-sn-glycerol 3-phosphate (lysophosphatidic acid or LPA). Third, the enzyme 1-acyl-sn-glycerol-3-phosphate acyltransferase converts LPA into phosphatidic acid (PA or 1,2-diacyl-sn-glycerol 3-phosphate) by esterifying an acyl-group to the sn-2 position of the glycerol backbone. PA is then transferred to the inner mitochondrial membrane to continue cardiolipin synthesis. Fourth, magnesium-dependent phosphatidate cytidylyltransferase catalyzes the conversion of PA into CDP-diacylglycerol. Fifth, CDP-diacylglycerol--glycerol-3-phosphate 3-phosphatidyltransferase synthesizes phosphatidylglycerophosphate (PGP). Sixth, phosphatidylglycerophosphatase and protein-tyrosine phosphatase dephosphorylates PGP to form phosphatidylglycerol (PG). Last, cardiolipin synthase catalyzes the synthesis of cardiolipin by transferring a phosphatidyl group from a second CDP-diacylglycerol to PG. It requires a divalent metal cation cofactor.

Proteins:
Glycerol-3-phosphate acyltransferase 1, mitochondrial (Gpam, Q61586); Phosphatidylglycerophosphatase and protein-tyrosine phosphatase 1 (Ptpmt1, Q66GT5); CDP-diacylglycerol--glycerol-3-phosphate 3-phosphatidyltransferase, mitochondrial (Pgs1, Q8BHF7); Phosphatidate cytidylyltransferase 2 (Cds2, Q99L43); 1-acyl-sn-glycerol-3-phosphate acyltransferase epsilon (Agpat5, Q9D1E8); Cardiolipin synthase (CMP-forming) (Crls1, Q80ZM8); Glycerol-3-phosphate dehydrogenase [NAD(+)], cytoplasmic (Gpd1, P13707)

Metabolites:
CDP-DG(18:2(9Z,12Z)/16:0); CDP-DG(22:5(7Z,10Z,13Z,16Z,19Z)/22:5(7Z,10Z,13Z,16Z,19Z)); CL(18:2(9Z,12Z)/16:0/22:5(7Z,10Z,13Z,16Z,19Z)/22:5(7Z,10Z,13Z,16Z,19Z)); Coenzyme A; Cytidine monophosphate; Cytidine triphosphate; Dihydroxyacetone phosphate; Glycerol 3-phosphate; Hydrogen Ion; LPA(18:2(9Z,12Z)/0:0); Linoleoyl-CoA; NAD; NADH; PA(18:2(9Z,12Z)/16:0); PG(18:2(9Z,12Z)/16:0); PGP(18:2(9Z,12Z)/16:0); Palmityl-CoA; Phosphate; Pyrophosphate; Water

Reactions and transport:
1. NADH + Dihydroxyacetone phosphate + Hydrogen Ion => NAD + Glycerol 3-phosphate; catalysed by Glycerol-3-phosphate dehydrogenase [NAD(+)], cytoplasmic (Gpd1)
2. Linoleoyl-CoA + Glycerol 3-phosphate => Coenzyme A + LPA(18:2(9Z,12Z)/0:0); catalysed by Glycerol-3-phosphate acyltransferase 1, mitochondrial (Gpam)
3. Palmityl-CoA + LPA(18:2(9Z,12Z)/0:0) => Coenzyme A + PA(18:2(9Z,12Z)/16:0); catalysed by 1-acyl-sn-glycerol-3-phosphate acyltransferase epsilon (Agpat5)
4. Transport: PA(18:2(9Z,12Z)/16:0) [Mitochondrial Outer Membrane] => PA(18:2(9Z,12Z)/16:0) [Mitochondrial Inner Membrane]
5. Cytidine triphosphate + PA(18:2(9Z,12Z)/16:0) => CDP-DG(18:2(9Z,12Z)/16:0) + Pyrophosphate; catalysed by Phosphatidate cytidylyltransferase 2 (Cds2); EC 2.7.7.41
6. CDP-DG(18:2(9Z,12Z)/16:0) + Glycerol 3-phosphate => Cytidine monophosphate + PGP(18:2(9Z,12Z)/16:0); catalysed by CDP-diacylglycerol--glycerol-3-phosphate 3-phosphatidyltransferase, mitochondrial (Pgs1); EC 2.7.8.5
7. Water + PGP(18:2(9Z,12Z)/16:0) => PG(18:2(9Z,12Z)/16:0) + Phosphate; catalysed by Phosphatidylglycerophosphatase and protein-tyrosine phosphatase 1 (Ptpmt1)
8. PG(18:2(9Z,12Z)/16:0) + CDP-DG(22:5(7Z,10Z,13Z,16Z,19Z)/22:5(7Z,10Z,13Z,16Z,19Z)) => CL(18:2(9Z,12Z)/16:0/22:5(7Z,10Z,13Z,16Z,19Z)/22:5(7Z,10Z,13Z,16Z,19Z)) + Cytidine monophosphate; catalysed by Cardiolipin synthase (CMP-forming) (Crls1)

Linked pathways:
Glycolysis via Dihydroxyacetone phosphate

References:
PMID 22409430